Sulfur cycle - Staphylococcus aureus subsp. aureus COL (MRSA)
KEGG pathway sac01320
Organism: Staphylococcus aureus subsp. aureus COL (MRSA) (Prokaryotes > Bacteria > Bacilli > Staphylococcus)
Derived from the reference map by orthology, which does not show that the pathway is active here.
Class: Pathway map

Sulfur is one of the six most common chemical elements CHNOPS that constitute living organisms. This map shows a biogeochemical cycle of sulfur compounds and how different microorganisms are responsible for chemical transformations under different environments including atmospheric, hydrospheric and lithospheric environments. Details of chemical reactions and responsible enzymes are shown in map00920 for Sulfur metabolism. Here chemical transformations are represented by KEGG modules, including sulfur reduction from elemental sulfur to hydrogen sulfide by sulfur-reducing bacteria and archaea, sulfide oxidation from hydrogen sulfide to elemental sulfur by sulfur-oxidizing phototrophs, sulfur oxidataion from thiosulfate to sulfate by sulfur-oxidizing chemotrophs, dissimilatory sulfate reduction by sulfate-reducing bacteria and archaea, and assimilatory sulfate reduction by both prokaryotes and eukaryotes excluding animals.

Reactions:
* Sulfite => Hydrogen sulfide. Hydrogen sulfide + 3 NADP+ + 3 H2O <=> Sulfite + 3 NADPH + 3 H+ (R00858, EC 1.8.1.2). Catalysed by sulfite reductase (NADPH) flavoprotein alpha-component: cysJ (SACOL2639).
* Hydrogen sulfide => L-Cysteine. O-Acetyl-L-serine + Hydrogen sulfide <=> L-Cysteine + Acetate (R00897, EC 2.5.1.47). Catalysed by cysteine synthase: cysK (SACOL0557).

Other genes on the map:
* SACOL0767: conserved hypothetical protein [K16937; EC 1.8.5.2]

Modules complete in this genome:
* Cysteine biosynthesis, serine => cysteine (M00021)
